MetaCyc:gamma-glutamyl cycle in an organism or community that the file does not name
Subsystem of Model Exported from COBRA Toolbox (emilpaulitz/PCM), a genome-scale metabolic model of an organism or community that the file does not name. It holds 3 reactions and 2 genes.

1. 5-oxo-L-proline amidohydrolase (ATP-hydrolysing)
   2 H2O, water + Adenosine 5-triphosphate + 5-Oxoproline -> Adenosine 5-diphosphate + Orthophosphate + Glutamate + 2 H+, proton  (chloroplast)
   Note: Evidence and GPR from Uniprot or BRENDA

2. L-cysteinylglycine dipeptidase
   H2O, water + Cys-Gly -> Glycine + Cysteine  (chloroplast)
   Genes: ATBla_1_4G37830
   Note: Imported from aragem model, gpr from Uniprot

3. L-cysteinylglycine dipeptidase
   H2O, water + Cys-Gly -> Glycine + Cysteine  (chloroplast)
   Genes: ATBla_1_4G37840
   Note: Imported from aragem model, gpr from Uniprot